Histidine metabolism in Staphylococcus aureus M1061
Subsystem of AGORA2 Staphylococcus aureus M1061, a genome-scale metabolic model of Staphylococcus aureus M1061, version 2.01. It holds 17 reactions and 16 genes.

1. ATP phosphoribosyltransferase (ATPPRT), EC 2.4.2.17
   ATP + 5-Phospho-alpha-D-ribose 1-diphosphate → Diphosphate + 1-(5-Phosphoribosyl)-ATP  (cytosol)
   Genes: 1169261.3.512_2.peg
   MetaNetX MNXR68424

2. phosphoribosyl-ATP pyrophosphatase (PRATPP), EC 3.6.1.31
   H2O + 1-(5-Phosphoribosyl)-ATP → H+ + Diphosphate + 1-(5-Phosphoribosyl)-AMP  (cytosol)
   Genes: 1169261.3.504_5_4.peg
   MetaNetX MNXR4426

3. phosphoribosyl-AMP cyclohydrolase (PRAMPC), EC 3.5.4.19
   H2O + 1-(5-Phosphoribosyl)-AMP → 1-(5-Phosphoribosyl)-5-[(5-phosphoribosylamino)methylideneamino]imidazole-4-carboxamide  (cytosol)
   Genes: 1169261.3.504_5_4.peg
   MetaNetX MNXR4424

4. 1-(5-phosphoribosyl)-5-[(5-phosphoribosylamino)methylideneamino)imidazole-4-carboxamide isomerase (PRMICI), EC 5.3.1.16
   1-(5-Phosphoribosyl)-5-[(5-phosphoribosylamino)methylideneamino]imidazole-4-carboxamide ⇌ 5-[(5-phospho-1-deoxyribulos-1-ylamino)methylideneamino]-1-(5-phosphoribosyl)imidazole-4-carboxamide  (cytosol)
   Genes: 1169261.3.506_6.peg
   MetaNetX MNXR4439

5. Imidazole-glycerol-3-phosphate synthase (IG3PS), EC 2.4.2.-
   L-glutamine + 5-[(5-phospho-1-deoxyribulos-1-ylamino)methylideneamino]-1-(5-phosphoribosyl)imidazole-4-carboxamide → 5-Amino-1-(5-Phospho-D-ribosyl)imidazole-4-carboxamide + D-erythro-1-(Imidazol-4-yl)glycerol 3-phosphate + L-glutamate + H+  (cytosol)
   Genes: 1169261.3.507_7.peg
   MetaNetX MNXR31741

6. imidazoleglycerol-phosphate dehydratase (IGPDH), EC 4.2.1.19
   D-erythro-1-(Imidazol-4-yl)glycerol 3-phosphate → H2O + 3-(Imidazol-4-yl)-2-oxopropyl phosphate  (cytosol)
   Genes: 1169261.3.508_8.peg
   MetaNetX MNXR3090

7. Histidinol-phosphate aminotransferase (EC 2.6.1.9) (HSTPTr)
   2-Oxoglutarate + L-Histidinol phosphate ⇌ L-glutamate + 3-(Imidazol-4-yl)-2-oxopropyl phosphate  (cytosol)
   Genes: WUW_RS06595 and WUW_RS10475
   MetaNetX MNXR31722

8. histidinol-phosphatase (HISTP), EC 3.1.3.15
   H2O + L-Histidinol phosphate → L-Histidinol + phosphate  (cytosol)
   MetaNetX MNXR2969

9. histidinol dehydrogenase (HISTD), EC 1.1.1.23
   H2O + L-Histidinol + 2 NAD+ → 3 H+ + L-histidine + 2 NADH  (cytosol)
   Genes: 1169261.3.510_15.peg
   MetaNetX MNXR2968

10. Histidase (HISD), EC 4.3.1.3
   L-histidine → Ammonium + Urocanate  (cytosol)
   Genes: WUW_RS06810
   MetaNetX MNXR83116

11. Urocanase (URCN), EC 4.2.1.49
   H2O + Urocanate → 4-Imidazolone-5-propanoate  (cytosol)
   Genes: WUW_RS04900
   KEGG R02914; MetaNetX MNXR105150

12. Imidazolonepropionase (IZPN), EC 3.5.2.7
   4-Imidazolone-5-propanoate + H2O → N-Formimidoyl-L-glutamate + H+  (cytosol)
   Genes: WUW_RS04895
   Rhea 23663; KEGG R02288; MetaNetX MNXR100896

13. formimidoylglutamase (FGLU), EC 3.5.3.8
   N-Formimidoyl-L-glutamate + H2O + H+ → Formamide + L-glutamate  (cytosol)
   Genes: WUW_RS04915
   MetaNetX MNXR33152

14. L-histidinol:NAD+ oxidoreductase (HISTDOX)
   L-Histidinol + NAD+ ⇌ H+ + L-Histidinal + NADH  (cytosol)
   Genes: WUW_RS06600
   MetaNetX MNXR58251

15. L-histidinal:NAD+ oxidoreductase (HISTLOX)
   H2O + L-Histidinal + NAD+ → 2 H+ + L-histidine + NADH  (cytosol)
   Genes: WUW_RS06600
   MetaNetX MNXR59227

16. Imidazole Acetaldeyde Dehydrogenase (IMACTD), EC 1.2.1.3
   H2O + imidazole-4-acetaldehyde + NAD+ → 2 H+ + imidazol-4-ylacetate + NADH  (cytosol)
   Genes: WUW_RS17620 or WUW_RS16740
   Rhea 31062; KEGG R04065; MetaNetX MNXR95745

17. iad[c] amidohydrolase (INHINDH), EC 3.5.1.4
   H2O + Indole-3-acetamide → indole-3-acetate + Ammonium  (cytosol)
   Genes: WUW_RS17165
   MetaNetX MNXR81679